A KEGG organism pathway
Organism: Methylorubrum extorquens AM1 (Prokaryotes > Bacteria > Alphaproteobacteria > Methylorubrum) (part 1 of 3)
Genes are placed on KEGG's reference pathway by orthology. The organism may not use every step.

## Reaction sequence 1
1) Pyruvate <=> (S)-2-Acetolactate. (S)-2-Acetolactate + CO2 <=> 2 Pyruvate (R00226, EC 2.2.1.6). Catalysed by acetolactate synthase I/II/III large subunit: Mex_1p5051, ilvI (Mex_1p5321); acetolactate synthase I/III small subunit: ilvH (Mex_1p5323).
2) (S)-2-Acetolactate <=> 3-Hydroxy-3-methyl-2-oxobutanoic acid (R05071, EC 1.1.1.86). Catalysed by ketol-acid reductoisomerase: ilvC (Mex_1p0175).
3) 3-Hydroxy-3-methyl-2-oxobutanoic acid <=> (R)-2,3-Dihydroxy-3-methylbutanoate. (R)-2,3-Dihydroxy-3-methylbutanoate + NADP+ <=> 3-Hydroxy-3-methyl-2-oxobutanoic acid + NADPH + H+ (R04440, EC 1.1.1.86). Catalysed by ketol-acid reductoisomerase: ilvC.
  Alternative to steps 2-3: (S)-2-Acetolactate => (R)-2,3-Dihydroxy-3-methylbutanoate. (R)-2,3-Dihydroxy-3-methylbutanoate + NADP+ <=> (S)-2-Acetolactate + NADPH + H+ (R04439, EC 1.1.1.86). Catalysed by ketol-acid reductoisomerase: ilvC.
4) (R)-2,3-Dihydroxy-3-methylbutanoate <=> 3-Methyl-2-oxobutanoic acid. (R)-2,3-Dihydroxy-3-methylbutanoate <=> 3-Methyl-2-oxobutanoic acid + H2O (R04441, EC 4.2.1.9). Catalysed by dihydroxy-acid dehydratase: Mex_1p1928, ilvD (Mex_1p2868).
5) 3-Methyl-2-oxobutanoic acid <=> L-Valine. L-Valine + 2-Oxoglutarate <=> 3-Methyl-2-oxobutanoic acid + L-Glutamate (R01214, EC 2.6.1.42). Catalysed by branched-chain amino acid aminotransferase: Mex_1p2707, Mex_1p4282, Mex_1p5053.
6) New starting compound: 2-Oxobutanoate <=> (S)-2-Aceto-2-hydroxybutanoate. Pyruvate + 2-Oxobutanoate <=> (S)-2-Aceto-2-hydroxybutanoate + CO2 (R08648, EC 2.2.1.6). Catalysed by acetolactate synthase I/II/III large subunit: Mex_1p5051, ilvI; acetolactate synthase I/III small subunit: ilvH.
7) (S)-2-Aceto-2-hydroxybutanoate <=> (R)-3-Hydroxy-3-methyl-2-oxopentanoate (R05069, EC 1.1.1.86). Catalysed by ketol-acid reductoisomerase: ilvC.
8) (R)-3-Hydroxy-3-methyl-2-oxopentanoate <=> (R)-2,3-Dihydroxy-3-methylpentanoate. (R)-2,3-Dihydroxy-3-methylpentanoate + NADP+ <=> (R)-3-Hydroxy-3-methyl-2-oxopentanoate + NADPH + H+ (R05068, EC 1.1.1.86). Catalysed by ketol-acid reductoisomerase: ilvC.
9) (R)-2,3-Dihydroxy-3-methylpentanoate <=> (S)-3-Methyl-2-oxopentanoic acid. (R)-2,3-Dihydroxy-3-methylpentanoate <=> (S)-3-Methyl-2-oxopentanoic acid + H2O (R05070, EC 4.2.1.9). Catalysed by dihydroxy-acid dehydratase: Mex_1p1928, ilvD.
10) (S)-3-Methyl-2-oxopentanoic acid <=> L-Isoleucine. L-Isoleucine + 2-Oxoglutarate <=> (S)-3-Methyl-2-oxopentanoic acid + L-Glutamate (R02199, EC 2.6.1.42). Catalysed by branched-chain amino acid aminotransferase: Mex_1p2707, Mex_1p4282, Mex_1p5053.

## Reaction sequence 2
1) 5-Phospho-alpha-D-ribose 1-diphosphate <=> 1-(5-Phospho-D-ribosyl)-ATP. 1-(5-Phospho-D-ribosyl)-ATP + Diphosphate <=> ATP + 5-Phospho-alpha-D-ribose 1-diphosphate (R01071, EC 2.4.2.17). Catalysed by ATP phosphoribosyltransferase: hisG (Mex_1p1389); ATP phosphoribosyltransferase regulatory subunit: Mex_1p1390.
2) 1-(5-Phospho-D-ribosyl)-ATP <=> Phosphoribosyl-AMP. 1-(5-Phospho-D-ribosyl)-ATP + H2O <=> Phosphoribosyl-AMP + Diphosphate (R04035, EC 3.6.1.31). Catalysed by phosphoribosyl-ATP pyrophosphohydrolase: hisE (Mex_1p2520).
3) Phosphoribosyl-AMP <=> 5-(5-Phospho-D-ribosylaminoformimino)-1-(5-phosphoribosyl)-imidazole-4-carboxamide. Phosphoribosyl-AMP + H2O <=> 5-(5-Phospho-D-ribosylaminoformimino)-1-(5-phosphoribosyl)-imidazole-4-carboxamide (R04037, EC 3.5.4.19). Catalysed by phosphoribosyl-AMP cyclohydrolase: hisI (Mex_1p2263).
4) 5-(5-Phospho-D-ribosylaminoformimino)-1-(5-phosphoribosyl)-imidazole-4-carboxamide <=> N-(5'-Phospho-D-1'-ribulosylformimino)-5-amino-1-(5''-phospho-D-ribosyl)-4-imidazolecarboxamide (R04640, EC 5.3.1.16). Catalysed by phosphoribosylformimino-5-aminoimidazole carboxamide ribotide isomerase: Mex_1p1767, hisA (Mex_1p2518).
5) N-(5'-Phospho-D-1'-ribulosylformimino)-5-amino-1-(5''-phospho-D-ribosyl)-4-imidazolecarboxamide <=> D-erythro-1-(Imidazol-4-yl)glycerol 3-phosphate. N-(5'-Phospho-D-1'-ribulosylformimino)-5-amino-1-(5''-phospho-D-ribosyl)-4-imidazolecarboxamide + L-Glutamine <=> D-erythro-1-(Imidazol-4-yl)glycerol 3-phosphate + 1-(5'-Phosphoribosyl)-5-amino-4-imidazolecarboxamide + L-Glutamate (R04558, EC 4.3.2.10). Catalysed by imidazole glycerol-phosphate synthase subunit HisF: hisF (Mex_1p2519); imidazole glycerol-phosphate synthase subunit HisH: hisH (Mex_1p2517).
6) D-erythro-1-(Imidazol-4-yl)glycerol 3-phosphate <=> 3-(Imidazol-4-yl)-2-oxopropyl phosphate. D-erythro-1-(Imidazol-4-yl)glycerol 3-phosphate <=> 3-(Imidazol-4-yl)-2-oxopropyl phosphate + H2O (R03457, EC 4.2.1.19). Catalysed by imidazoleglycerol-phosphate dehydratase: hisB (Mex_1p2515).
7) 3-(Imidazol-4-yl)-2-oxopropyl phosphate <=> L-Histidinol phosphate. L-Histidinol phosphate + 2-Oxoglutarate <=> 3-(Imidazol-4-yl)-2-oxopropyl phosphate + L-Glutamate (R03243, EC 2.6.1.9). Catalysed by histidinol-phosphate aminotransferase: hisC (Mex_1p1486).
8) L-Histidinol phosphate <=> L-Histidinol. L-Histidinol phosphate + H2O <=> L-Histidinol + Orthophosphate (R03013, EC 3.1.3.15). Catalysed by histidinol-phosphatase: Mex_1p4121, Mex_1p5008.
9) L-Histidinol <=> L-Histidinal. L-Histidinol + NAD+ <=> L-Histidinal + NADH + H+ (R03012, EC 1.1.1.23). Catalysed by histidinol dehydrogenase: hisD (Mex_1p1961).
10) L-Histidinal <=> L-Histidine. L-Histidinal + H2O + NAD+ <=> L-Histidine + NADH + H+ (R01163, EC 1.1.1.23). Catalysed by histidinol dehydrogenase: hisD.

## Reaction sequence 3
1) Phosphoenolpyruvate + D-Erythrose 4-phosphate <=> 2-Dehydro-3-deoxy-D-arabino-heptonate 7-phosphate. Phosphoenolpyruvate + D-Erythrose 4-phosphate + H2O <=> 2-Dehydro-3-deoxy-D-arabino-heptonate 7-phosphate + Orthophosphate (R01826, EC 2.5.1.54). Catalysed by 3-deoxy-7-phosphoheptulonate synthase: aroG (Mex_1p1974).
2) 2-Dehydro-3-deoxy-D-arabino-heptonate 7-phosphate <=> 3-Dehydroquinate. 2-Dehydro-3-deoxy-D-arabino-heptonate 7-phosphate <=> 3-Dehydroquinate + Orthophosphate (R03083, EC 4.2.3.4). Catalysed by shikimate kinase / 3-dehydroquinate synthase: Mex_1p1535.
3) 3-Dehydroquinate <=> 3-Dehydroshikimate. 3-Dehydroquinate <=> 3-Dehydroshikimate + H2O (R03084, EC 4.2.1.10). Catalysed by 3-dehydroquinate dehydratase II: aroQ (Mex_1p0864).
4) 3-Dehydroshikimate <=> Shikimate. Shikimate + NADP+ <=> 3-Dehydroshikimate + NADPH + H+ (R02413, EC 1.1.1.25). Catalysed by shikimate dehydrogenase: Mex_1p1380.
5) Shikimate <=> Shikimate 3-phosphate. ATP + Shikimate <=> ADP + Shikimate 3-phosphate (R02412, EC 2.7.1.71). Catalysed by shikimate kinase: Mex_2p0462; shikimate kinase / 3-dehydroquinate synthase: Mex_1p1535.
6) Shikimate 3-phosphate <=> 5-O-(1-Carboxyvinyl)-3-phosphoshikimate. Phosphoenolpyruvate + Shikimate 3-phosphate <=> Orthophosphate + 5-O-(1-Carboxyvinyl)-3-phosphoshikimate (R03460, EC 2.5.1.19). Catalysed by 3-phosphoshikimate 1-carboxyvinyltransferase: aroA (Mex_1p2118).
7) 5-O-(1-Carboxyvinyl)-3-phosphoshikimate <=> Chorismate. 5-O-(1-Carboxyvinyl)-3-phosphoshikimate <=> Chorismate + Orthophosphate (R01714, EC 4.2.3.5). Catalysed by chorismate synthase: aroC (Mex_1p3197).

## Reaction sequence 4
1) Chorismate <=> Anthranilate. Chorismate + Ammonia <=> Anthranilate + Pyruvate + H2O (R00985, EC 4.1.3.27). Catalysed by anthranilate synthase component I: trpE (Mex_1p5117); anthranilate synthase component II: trpG (Mex_1p5119). Alternatively: Chorismate + L-Glutamine <=> Anthranilate + Pyruvate + L-Glutamate (R00986, EC 4.1.3.27). Catalysed by anthranilate synthase component I: trpE; anthranilate synthase component II: trpG.
2) Anthranilate <=> N-(5-Phospho-D-ribosyl)anthranilate. N-(5-Phospho-D-ribosyl)anthranilate + Diphosphate <=> Anthranilate + 5-Phospho-alpha-D-ribose 1-diphosphate (R01073, EC 2.4.2.18). Catalysed by anthranilate phosphoribosyltransferase: trpD (Mex_1p5120).
3) N-(5-Phospho-D-ribosyl)anthranilate <=> 1-(2-Carboxyphenylamino)-1-deoxy-D-ribulose 5-phosphate (R03509, EC 5.3.1.24). Catalysed by phosphoribosylanthranilate isomerase: trpF (Mex_1p0050).
4) 1-(2-Carboxyphenylamino)-1-deoxy-D-ribulose 5-phosphate <=> Indoleglycerol phosphate. 1-(2-Carboxyphenylamino)-1-deoxy-D-ribulose 5-phosphate <=> Indoleglycerol phosphate + CO2 + H2O (R03508, EC 4.1.1.48). Catalysed by indole-3-glycerol phosphate synthase: trpC (Mex_1p5121).
5) Indoleglycerol phosphate <=> L-Tryptophan. L-Serine + Indoleglycerol phosphate <=> L-Tryptophan + D-Glyceraldehyde 3-phosphate + H2O (R02722, EC 4.2.1.20). Catalysed by tryptophan synthase alpha chain: trpA (Mex_1p4890); tryptophan synthase beta chain: trpB (Mex_1p0049).

## Reaction sequence 5
1) L-Aspartate <=> 4-Phospho-L-aspartate. ATP + L-Aspartate <=> ADP + 4-Phospho-L-aspartate (R00480, EC 2.7.2.4). Catalysed by aspartate kinase: ask (Mex_1p0732).
2) 4-Phospho-L-aspartate <=> L-Aspartate 4-semialdehyde. L-Aspartate 4-semialdehyde + Orthophosphate + NADP+ <=> 4-Phospho-L-aspartate + NADPH + H+ (R02291, EC 1.2.1.11). Catalysed by aspartate-semialdehyde dehydrogenase: asdB (Mex_1p2896).
3) L-Aspartate 4-semialdehyde <=> L-Homoserine. L-Homoserine + NAD+ <=> L-Aspartate 4-semialdehyde + NADH + H+ (R01773, EC 1.1.1.3). Catalysed by homoserine dehydrogenase: hom (Mex_1p1941). Alternatively: L-Homoserine + NADP+ <=> L-Aspartate 4-semialdehyde + NADPH + H+ (R01775, EC 1.1.1.3). Catalysed by homoserine dehydrogenase: hom.
4) L-Homoserine <=> O-Phospho-L-homoserine. ATP + L-Homoserine <=> ADP + O-Phospho-L-homoserine (R01771, EC 2.7.1.39). Catalysed by homoserine kinase type II: thrB (Mex_1p2714).
5) O-Phospho-L-homoserine <=> L-Threonine. O-Phospho-L-homoserine + H2O <=> L-Threonine + Orthophosphate (R01466, EC 4.2.3.1). Catalysed by threonine synthase: thrC (Mex_1p3465).

## Reaction sequence 6 (genes listed for only part of it)
1) Geranylgeranyl diphosphate <=> Prephytoene diphosphate. 2 Geranylgeranyl diphosphate <=> Diphosphate + Prephytoene diphosphate (R02065, EC 2.5.1.32). Catalysed by 15-cis-phytoene synthase: crtB (Mex_1p3220), Mex_1p4618.
2) Prephytoene diphosphate <=> 15-cis-Phytoene. Prephytoene diphosphate <=> Diphosphate + 15-cis-Phytoene (R04218, EC 2.5.1.32). Catalysed by 15-cis-phytoene synthase: crtB, Mex_1p4618.
3) 15-cis-Phytoene <=> 15,9'-dicis-Phytofluene. Reaction R09653. No gene is listed for this step.
4) 15,9'-dicis-Phytofluene <=> 9,15,9'-tricis-zeta-Carotene. Reaction R09654. No gene is listed for this step.
5) 9,15,9'-tricis-zeta-Carotene <=> 9,9'-dicis-zeta-Carotene. Reaction R09655. No gene is listed for this step.
6) 9,9'-dicis-zeta-Carotene <=> 7,9,9'-tricis-Neurosporene. Reaction R09656. No gene is listed for this step.
7) 7,9,9'-tricis-Neurosporene <=> 7,9,7',9'-tetracis-Lycopene. Reaction R09658. No gene is listed for this step.
8) 7,9,7',9'-tetracis-Lycopene <=> Lycopene. Reaction R07512. No gene is listed for this step.
9) From the product of step 2: 15-cis-Phytoene <=> all-trans-Phytofluene. 15-cis-Phytoene + Acceptor <=> all-trans-Phytofluene + Reduced acceptor (R09692, EC 1.3.99.28, 1.3.99.29, 1.3.99.31). Catalysed by phytoene desaturase: crtI (Mex_1p3219), Mex_1p3670.
10) all-trans-Phytofluene <=> all-trans-zeta-Carotene. all-trans-Phytofluene + Acceptor <=> all-trans-zeta-Carotene + Reduced acceptor (R04787, EC 1.3.99.28, 1.3.99.29, 1.3.99.31). Catalysed by phytoene desaturase: crtI, Mex_1p3670.
11) all-trans-zeta-Carotene <=> all-trans-Neurosporene. all-trans-zeta-Carotene + Reduced acceptor + Oxygen <=> all-trans-Neurosporene + 2 H2O + Acceptor (R04798, EC 1.3.99.26, 1.3.99.28, 1.3.99.31). Catalysed by phytoene desaturase: crtI, Mex_1p3670.
12) all-trans-Neurosporene <=> Lycopene. all-trans-Neurosporene + Reduced acceptor + Oxygen <=> Lycopene + Acceptor + 2 H2O (R04800, EC 1.3.99.26, 1.3.99.31). Catalysed by phytoene desaturase: crtI, Mex_1p3670.

## Reaction sequence 7
1) Lycopene <=> 1-Hydroxy-1,2-dihydrolycopene. Lycopene + H2O <=> 1-Hydroxy-1,2-dihydrolycopene (R07519, EC 4.2.1.131). Catalysed by carotenoid 1,2-hydratase: Mex_1p2922.
2) 1-Hydroxy-1,2-dihydrolycopene <=> 3,4-Dehydrorhodopin. 1-Hydroxy-1,2-dihydrolycopene + Acceptor <=> 3,4-Dehydrorhodopin + Reduced acceptor (R07520, EC 1.3.99.27). Catalysed by 1-hydroxycarotenoid 3,4-desaturase: Mex_1p2923.
3) 3,4-Dehydrorhodopin <=> Anhydrorhodovibrin. 3,4-Dehydrorhodopin + S-Adenosyl-L-methionine <=> Anhydrorhodovibrin + S-Adenosyl-L-homocysteine (R07521, EC 2.1.1.210). Catalysed by demethylspheroidene O-methyltransferase: crtF (Mex_1p2925).
4) Anhydrorhodovibrin <=> Rhodovibrin. Anhydrorhodovibrin + H2O <=> Rhodovibrin (R07522, EC 4.2.1.131). Catalysed by carotenoid 1,2-hydratase: Mex_1p2922.
5) Rhodovibrin <=> Hydroxyspirilloxanthin (R07523, EC 1.3.99.27). Catalysed by 1-hydroxycarotenoid 3,4-desaturase: Mex_1p2923.
6) Hydroxyspirilloxanthin <=> Spirilloxanthin. Hydroxyspirilloxanthin + S-Adenosyl-L-methionine <=> Spirilloxanthin + S-Adenosyl-L-homocysteine (R07524, EC 2.1.1.210). Catalysed by demethylspheroidene O-methyltransferase: crtF.

## Reaction sequence 8
1) 3-Methyl-2-oxobutanoic acid + Acetyl-CoA <=> alpha-Isopropylmalate. alpha-Isopropylmalate + CoA <=> Acetyl-CoA + 3-Methyl-2-oxobutanoic acid + H2O (R01213, EC 2.3.3.13). Catalysed by 2-isopropylmalate synthase: leuA (Mex_1p2867).
2) alpha-Isopropylmalate <=> (2R,3S)-3-Isopropylmalate. alpha-Isopropylmalate <=> 2-Isopropylmaleate + H2O (R03968, EC 4.2.1.33). Catalysed by 3-isopropylmalate/(R)-2-methylmalate dehydratase large subunit: leuC (Mex_1p4800); 3-isopropylmalate/(R)-2-methylmalate dehydratase small subunit: leuD (Mex_1p0186). Then: (2R,3S)-3-Isopropylmalate <=> 2-Isopropylmaleate + H2O (R04001, EC 4.2.1.33). Catalysed by 3-isopropylmalate/(R)-2-methylmalate dehydratase large subunit: leuC; 3-isopropylmalate/(R)-2-methylmalate dehydratase small subunit: leuD.
3) (2R,3S)-3-Isopropylmalate => 4-Methyl-2-oxopentanoate. (2R,3S)-3-Isopropylmalate + NAD+ <=> (2S)-2-Isopropyl-3-oxosuccinate + NADH + H+ (R04426, EC 1.1.1.85). Catalysed by 3-isopropylmalate dehydrogenase: leuB (Mex_1p2491). Then: 4-Methyl-2-oxopentanoate + CO2 <=> (2S)-2-Isopropyl-3-oxosuccinate (R01652). Non-enzymatic.

## Reaction sequence 9
1) D-Glucose 1-phosphate <=> dTDP-glucose. dTTP + D-Glucose 1-phosphate <=> Diphosphate + dTDP-glucose (R02328, EC 2.7.7.24). Catalysed by glucose-1-phosphate thymidylyltransferase: rffH (Mex_1p2397), rffH (Mex_1p4039).
2) dTDP-glucose <=> dTDP-4-oxo-6-deoxy-D-glucose. dTDP-glucose <=> dTDP-4-oxo-6-deoxy-D-glucose + H2O (R06513, EC 4.2.1.46). Catalysed by dTDP-glucose 4,6-dehydratase: rffG (Mex_1p2395), rffG (Mex_1p4041).
3) dTDP-4-oxo-6-deoxy-D-glucose <=> dTDP-4-dehydro-beta-L-rhamnose (R06514, EC 5.1.3.13). Catalysed by dTDP-4-dehydrorhamnose 3,5-epimerase: rfbC (Mex_1p0615), rfbC (Mex_1p2394), rfbC (Mex_1p4042).
4) dTDP-4-dehydro-beta-L-rhamnose <=> dTDP-L-rhamnose. dTDP-L-rhamnose + NADP+ <=> dTDP-4-dehydro-beta-L-rhamnose + NADPH + H+ (R02777, EC 1.1.1.133). Catalysed by dTDP-4-dehydrorhamnose reductase: rfbD (Mex_1p2396), rfbD (Mex_1p4040).

## Reaction sequence 10
1) L-Serine <=> O-Acetyl-L-serine. L-Serine + Acetyl-CoA <=> O-Acetyl-L-serine + CoA (R00586, EC 2.3.1.30). Catalysed by serine O-acetyltransferase: cysE (Mex_1p0953), cysE (Mex_1p2100).
2) O-Acetyl-L-serine + Hydrogen sulfide <=> L-Cysteine. O-Acetyl-L-serine + Hydrogen sulfide <=> L-Cysteine + Acetate (R00897, EC 2.5.1.47). Catalysed by cysteine synthase: cysK (Mex_1p0751), cysK (Mex_1p1278).

## Reaction sequence 11 (genes listed for only part of it)
1) GTP <=> 2,5-Diamino-6-(5-phospho-D-ribosylamino)pyrimidin-4(3H)-one. GTP + 4 H2O <=> Formate + 2,5-Diamino-6-(5-phospho-D-ribosylamino)pyrimidin-4(3H)-one + 2 Orthophosphate (R00425, EC 3.5.4.25). Catalysed by 3,4-dihydroxy 2-butanone 4-phosphate synthase / GTP cyclohydrolase II: ribAB (Mex_1p3198).
2) 2,5-Diamino-6-(5-phospho-D-ribosylamino)pyrimidin-4(3H)-one <=> 5-Amino-6-(5'-phosphoribosylamino)uracil. 2,5-Diamino-6-(5-phospho-D-ribosylamino)pyrimidin-4(3H)-one + H2O <=> 5-Amino-6-(5'-phosphoribosylamino)uracil + Ammonia (R03459, EC 3.5.4.26). Catalysed by diaminohydroxyphosphoribosylaminopyrimidine deaminase / 5-amino-6-(5-phosphoribosylamino)uracil reductase: ribD (Mex_1p3381).
3) 5-Amino-6-(5'-phosphoribosylamino)uracil <=> 5-Amino-6-(5'-phospho-D-ribitylamino)uracil. 5-Amino-6-(5'-phospho-D-ribitylamino)uracil + NADP+ <=> 5-Amino-6-(5'-phosphoribosylamino)uracil + NADPH + H+ (R03458, EC 1.1.1.193). Catalysed by diaminohydroxyphosphoribosylaminopyrimidine deaminase / 5-amino-6-(5-phosphoribosylamino)uracil reductase: ribD.
4) 5-Amino-6-(5'-phospho-D-ribitylamino)uracil <=> 5-Amino-6-(1-D-ribitylamino)uracil. Reaction R07280. No gene is listed for this step.
5) New starting compound: D-Ribulose 5-phosphate <=> L-3,4-Dihydroxybutan-2-one 4-phosphate. D-Ribulose 5-phosphate <=> L-3,4-Dihydroxybutan-2-one 4-phosphate + Formate (R07281, EC 4.1.99.12). Catalysed by 3,4-dihydroxy 2-butanone 4-phosphate synthase / GTP cyclohydrolase II: ribAB.
6) 5-Amino-6-(1-D-ribitylamino)uracil + L-3,4-Dihydroxybutan-2-one 4-phosphate <=> 6,7-Dimethyl-8-(D-ribityl)lumazine. 5-Amino-6-(1-D-ribitylamino)uracil + L-3,4-Dihydroxybutan-2-one 4-phosphate <=> 6,7-Dimethyl-8-(D-ribityl)lumazine + 2 H2O + Orthophosphate (R04457, EC 2.5.1.78). Catalysed by 6,7-dimethyl-8-ribityllumazine synthase: ribE (Mex_1p3375).
7) 6,7-Dimethyl-8-(D-ribityl)lumazine <=> Riboflavin. 2 6,7-Dimethyl-8-(D-ribityl)lumazine <=> Riboflavin + 5-Amino-6-(1-D-ribitylamino)uracil (R00066, EC 2.5.1.9). Catalysed by riboflavin synthase: ribE (Mex_1p3380).
8) Riboflavin <=> FMN. ATP + Riboflavin <=> ADP + FMN (R00549, EC 2.7.1.26). Catalysed by riboflavin kinase / FMN adenylyltransferase: ribF (Mex_1p0335).
9) FMN <=> FAD. ATP + FMN <=> Diphosphate + FAD (R00161, EC 2.7.7.2). Catalysed by riboflavin kinase / FMN adenylyltransferase: ribF.

## Reaction sequence 12 (genes listed for only part of it)
1) D-Glyceraldehyde 3-phosphate + Pyruvate <=> 1-Deoxy-D-xylulose 5-phosphate. Pyruvate + D-Glyceraldehyde 3-phosphate <=> 1-Deoxy-D-xylulose 5-phosphate + CO2 (R05636, EC 2.2.1.7). Catalysed by 1-deoxy-D-xylulose-5-phosphate synthase: dxs (Mex_1p1813), dxs (Mex_1p4706).
2) 1-Deoxy-D-xylulose 5-phosphate <=> 2-C-Methyl-D-erythritol 4-phosphate. 2-C-Methyl-D-erythritol 4-phosphate + NADP+ <=> 1-Deoxy-D-xylulose 5-phosphate + NADPH + H+ (R05688, EC 1.1.1.267). Catalysed by 1-deoxy-D-xylulose-5-phosphate reductoisomerase: dxr (Mex_1p2068).
3) 2-C-Methyl-D-erythritol 4-phosphate <=> 4-(Cytidine 5'-diphospho)-2-C-methyl-D-erythritol. 2-C-Methyl-D-erythritol 4-phosphate + CTP <=> 4-(Cytidine 5'-diphospho)-2-C-methyl-D-erythritol + Diphosphate (R05633, EC 2.7.7.60). Catalysed by 2-C-methyl-D-erythritol 4-phosphate cytidylyltransferase / 2-C-methyl-D-erythritol 2,4-cyclodiphosphate synthase: ispDF (Mex_1p3018).
4) 4-(Cytidine 5'-diphospho)-2-C-methyl-D-erythritol <=> 2-Phospho-4-(cytidine 5'-diphospho)-2-C-methyl-D-erythritol. 4-(Cytidine 5'-diphospho)-2-C-methyl-D-erythritol + ATP <=> 2-Phospho-4-(cytidine 5'-diphospho)-2-C-methyl-D-erythritol + ADP (R05634, EC 2.7.1.148). Catalysed by 4-diphosphocytidyl-2-C-methyl-D-erythritol kinase: ispE (Mex_1p3320).
5) 2-Phospho-4-(cytidine 5'-diphospho)-2-C-methyl-D-erythritol <=> 2-C-Methyl-D-erythritol 2,4-cyclodiphosphate. 2-Phospho-4-(cytidine 5'-diphospho)-2-C-methyl-D-erythritol <=> 2-C-Methyl-D-erythritol 2,4-cyclodiphosphate + CMP (R05637, EC 4.6.1.12). Catalysed by 2-C-methyl-D-erythritol 4-phosphate cytidylyltransferase / 2-C-methyl-D-erythritol 2,4-cyclodiphosphate synthase: ispDF.
6) 2-C-Methyl-D-erythritol 2,4-cyclodiphosphate <=> 1-Hydroxy-2-methyl-2-butenyl 4-diphosphate. 2-C-Methyl-D-erythritol 2,4-cyclodiphosphate + 2 Reduced ferredoxin <=> 1-Hydroxy-2-methyl-2-butenyl 4-diphosphate + H2O + 2 Oxidized ferredoxin (R08689, EC 1.17.7.1). Catalysed by (E)-4-hydroxy-3-methylbut-2-enyl-diphosphate synthase: gcpE (Mex_1p1490). Alternatively: 1-Hydroxy-2-methyl-2-butenyl 4-diphosphate + H2O + Oxidized flavodoxin <=> 2-C-Methyl-D-erythritol 2,4-cyclodiphosphate + Reduced flavodoxin (R10859, EC 1.17.7.3). Catalysed by (E)-4-hydroxy-3-methylbut-2-enyl-diphosphate synthase: gcpE.
7) 1-Hydroxy-2-methyl-2-butenyl 4-diphosphate <=> Isopentenyl diphosphate. 1-Hydroxy-2-methyl-2-butenyl 4-diphosphate + 2 Reduced ferredoxin + 2 H+ <=> Isopentenyl diphosphate + 2 Oxidized ferredoxin + H2O (R05884, EC 1.17.7.4). Catalysed by 4-hydroxy-3-methylbut-2-en-1-yl diphosphate reductase: ispH (Mex_1p2713).
8) Isopentenyl diphosphate <=> Dimethylallyl diphosphate. Reaction R01123. No gene is listed for this step.

## Reaction sequence 13 (genes listed for only part of it)
1) D-Ribulose 1,5-bisphosphate <=> 2-Phosphoglycolate + 3-Phospho-D-glycerate. Reaction R03140. No gene is listed for this step.
2) 2-Phosphoglycolate <=> Glycolate. 2-Phosphoglycolate + H2O <=> Glycolate + Orthophosphate (R01334, EC 3.1.3.18). Catalysed by phosphoglycolate phosphatase: Mex_1p0169, Mex_1p2031, Mex_1p2297.
3) Glycolate + Oxygen <=> Glyoxylate + Hydrogen peroxide (R00475, EC 1.1.3.15). Catalysed by glycolate dehydrogenase FAD-linked subunit: Mex_1p0694; glycolate dehydrogenase FAD-binding subunit: Mex_1p5244; glycolate dehydrogenase iron-sulfur subunit: glcF (Mex_1p3364).
4) Hydrogen peroxide <=> Oxygen. 2 Hydrogen peroxide <=> Oxygen + 2 H2O (R00009, EC 1.11.1.6). Catalysed by catalase: Mex_1p0122, katA (Mex_1p0179), Mex_1p2315, katA (Mex_1p3421).
5) From the product of step 3: Glyoxylate + L-Glutamate <=> 2-Oxoglutarate + Glycine. Glycine + 2-Oxoglutarate <=> Glyoxylate + L-Glutamate (R00372, EC 2.6.1.44). Catalysed by alanine-glyoxylate transaminase / serine-glyoxylate transaminase / serine-pyruvate transaminase: sga (Mex_1p1726), sga (Mex_1p4592).
  Alternative to step 5: Glyoxylate => Glycine. L-Alanine + Glyoxylate <=> Pyruvate + Glycine (R00369, EC 2.6.1.44). Catalysed by alanine-glyoxylate transaminase / serine-glyoxylate transaminase / serine-pyruvate transaminase: sga.
6) Glycine <=> L-Serine. 5,10-Methylenetetrahydrofolate + Glycine + H2O <=> Tetrahydrofolate + L-Serine (R00945, EC 2.1.2.1). Catalysed by glycine hydroxymethyltransferase: glyA (Mex_1p3384).
7) L-Serine + Glyoxylate <=> Hydroxypyruvate + Glycine (R00588, EC 2.6.1.45). Catalysed by alanine-glyoxylate transaminase / serine-glyoxylate transaminase / serine-pyruvate transaminase: sga.
8) Hydroxypyruvate <=> D-Glycerate. D-Glycerate + NAD+ <=> Hydroxypyruvate + NADH + H+ (R01388, EC 1.1.1.26, 1.1.1.29). Catalysed by glyoxylate reductase: Mex_1p0336; glycerate dehydrogenase: hprA (Mex_1p1727).
9) D-Glycerate <=> 3-Phospho-D-glycerate. Reaction R01514. No gene is listed for this step.
10) From the product of step 7: Glycine <=> Ammonia. Glycine + Tetrahydrofolate + NAD+ <=> 5,10-Methylenetetrahydrofolate + Ammonia + CO2 + NADH + H+ (R01221, EC 1.4.1.27). Catalysed by glycine cleavage system P protein (glycine dehydrogenase): gcvP (Mex_1p0620); dihydrolipoyl dehydrogenase: lpd (Mex_1p1542), lpd (Mex_1p2990), Mex_1p4470; glycine cleavage system T protein (aminomethyltransferase): gcvT (Mex_1p0622); glycine cleavage system H protein: gcvH (Mex_1p0621).

## Reaction sequence 14 (genes listed for only part of it)
1) L-Aspartate <=> 4-Phospho-L-aspartate. Reaction R00480 (ask), as in step 1 of reaction sequence 5.
2) 4-Phospho-L-aspartate <=> L-Aspartate 4-semialdehyde. Reaction R02291 (asdB), as in step 2 of reaction sequence 5.
3) L-Aspartate 4-semialdehyde <=> (2S,4S)-4-Hydroxy-2,3,4,5-tetrahydrodipicolinate. L-Aspartate 4-semialdehyde + Pyruvate <=> (2S,4S)-4-Hydroxy-2,3,4,5-tetrahydrodipicolinate + H2O (R10147, EC 4.3.3.7). Catalysed by 4-hydroxy-tetrahydrodipicolinate synthase: Mex_1p0521, dapA (Mex_1p3403).
4) (2S,4S)-4-Hydroxy-2,3,4,5-tetrahydrodipicolinate <=> 2,3,4,5-Tetrahydrodipicolinate. 2,3,4,5-Tetrahydrodipicolinate + NAD+ + H2O <=> (2S,4S)-4-Hydroxy-2,3,4,5-tetrahydrodipicolinate + NADH + H+ (R04198, EC 1.17.1.8). Catalysed by 4-hydroxy-tetrahydrodipicolinate reductase: dapB (Mex_1p2473). Alternatively: 2,3,4,5-Tetrahydrodipicolinate + NADP+ + H2O <=> (2S,4S)-4-Hydroxy-2,3,4,5-tetrahydrodipicolinate + NADPH + H+ (R04199, EC 1.17.1.8). Catalysed by 4-hydroxy-tetrahydrodipicolinate reductase: dapB.
5) 2,3,4,5-Tetrahydrodipicolinate <=> LL-2,6-Diaminoheptanedioate. Reaction R07613. No gene is listed for this step.
6) LL-2,6-Diaminoheptanedioate <=> meso-2,6-Diaminoheptanedioate (R02735, EC 5.1.1.7). Catalysed by diaminopimelate epimerase: dapF (Mex_1p2917).
7) meso-2,6-Diaminoheptanedioate <=> L-Lysine. meso-2,6-Diaminoheptanedioate <=> L-Lysine + CO2 (R00451, EC 4.1.1.20). Catalysed by diaminopimelate decarboxylase: lysA (Mex_1p1718), Mex_1p3654.

## Reaction sequence 15 (genes listed for only part of it)
1) L-Glutamate <=> L-Glutamyl-tRNA(Glu). tRNA(Glu) + L-Glutamate + ATP <=> L-Glutamyl-tRNA(Glu) + Diphosphate + AMP (R05578, EC 6.1.1.17). Catalysed by glutamyl-tRNA synthetase: gltX (Mex_1p5130), gltX (Mex_1p5208).
2) L-Glutamyl-tRNA(Glu) <=> (S)-4-Amino-5-oxopentanoate. Reaction R04109. No gene is listed for this step.
3) (S)-4-Amino-5-oxopentanoate <=> 5-Aminolevulinate. Reaction R02272. No gene is listed for this step.
4) 5-Aminolevulinate <=> Porphobilinogen. 2 5-Aminolevulinate <=> Porphobilinogen + 2 H2O (R00036, EC 4.2.1.24). Catalysed by porphobilinogen synthase: hemB (Mex_1p4633).
5) Porphobilinogen <=> Hydroxymethylbilane. 4 Porphobilinogen + H2O <=> Hydroxymethylbilane + 4 Ammonia (R00084, EC 2.5.1.61). Catalysed by hydroxymethylbilane synthase: hemC (Mex_1p5307).
6) Hydroxymethylbilane <=> Uroporphyrinogen III. Hydroxymethylbilane <=> Uroporphyrinogen III + H2O (R03165, EC 4.2.1.75). Catalysed by uroporphyrinogen-III synthase: Mex_1p0559.
7) Uroporphyrinogen III <=> Coproporphyrinogen III. Uroporphyrinogen III <=> Coproporphyrinogen III + 4 CO2 (R03197, EC 4.1.1.37). Catalysed by uroporphyrinogen decarboxylase: hemE (Mex_1p1385).
8) Coproporphyrinogen III <=> Protoporphyrinogen IX. Coproporphyrinogen III + Oxygen <=> Protoporphyrinogen IX + 2 CO2 + 2 H2O (R03220, EC 1.3.3.3). Catalysed by coproporphyrinogen III oxidase: hemF (Mex_1p0498).
9) Protoporphyrinogen IX => Protoporphyrin. Protoporphyrinogen IX + 3 Acceptor <=> Protoporphyrin + 3 Reduced acceptor (R12605, EC 1.3.99.-). Catalysed by protoporphyrinogen IX oxidase: conserved hypothetical protein (Mex_1p0264), conserved hypothetical protein (Mex_1p1387).
10) Protoporphyrin <=> Heme. Protoporphyrin + Fe2+ <=> Heme + 2 H+ (R00310, EC 4.98.1.1). Catalysed by protoporphyrin/coproporphyrin ferrochelatase: hemH (Mex_1p1363).

## Reaction sequence 16 (genes listed for only part of it)
1) L-Glutamyl-tRNA(Glu) <=> (S)-4-Amino-5-oxopentanoate. Reaction R04109. No gene is listed for this step.
2) (S)-4-Amino-5-oxopentanoate <=> 5-Aminolevulinate. Reaction R02272. No gene is listed for this step.
3) 5-Aminolevulinate <=> Porphobilinogen. Reaction R00036 (hemB), as in step 4 of reaction sequence 15.
4) Porphobilinogen <=> Hydroxymethylbilane. Reaction R00084 (hemC), as in step 5 of reaction sequence 15.
5) Hydroxymethylbilane <=> Uroporphyrinogen III. Reaction R03165 (Mex_1p0559), as in step 6 of reaction sequence 15.
6) Uroporphyrinogen III <=> Precorrin 2. 2 S-Adenosyl-L-methionine + Uroporphyrinogen III <=> 2 S-Adenosyl-L-homocysteine + Precorrin 2 (R03194, EC 2.1.1.107). Catalysed by uroporphyrin-III C-methyltransferase / precorrin-2 dehydrogenase / sirohydrochlorin ferrochelatase: cysG (Mex_1p3434).
7) Precorrin 2 <=> Sirohydrochlorin. Precorrin 2 + NAD+ <=> Sirohydrochlorin + NADH + H+ (R03947, EC 1.3.1.76). Catalysed by uroporphyrin-III C-methyltransferase / precorrin-2 dehydrogenase / sirohydrochlorin ferrochelatase: cysG.
8) Sirohydrochlorin <=> Siroheme. Siroheme + 2 H+ <=> Fe2+ + Sirohydrochlorin (R02864, EC 4.99.1.4). Catalysed by uroporphyrin-III C-methyltransferase / precorrin-2 dehydrogenase / sirohydrochlorin ferrochelatase: cysG.

## Reaction sequence 17 (genes listed for only part of it)
1) Chorismate <=> 4-Hydroxybenzoate. Reaction R01302. No gene is listed for this step.
2) 4-Hydroxybenzoate + all-trans-Polyprenyl diphosphate <=> 4-Hydroxy-3-polyprenylbenzoate. all-trans-Polyprenyl diphosphate + 4-Hydroxybenzoate <=> 4-Hydroxy-3-polyprenylbenzoate + Diphosphate (R05000, EC 2.5.1.39). Catalysed by 4-hydroxybenzoate polyprenyltransferase: ubiA (Mex_1p0666).
3) 4-Hydroxy-3-polyprenylbenzoate <=> 2-Polyprenylphenol. Reaction R04985. No gene is listed for this step.
4) 2-Polyprenylphenol <=> 2-Polyprenyl-6-hydroxyphenol. Reaction R08768. No gene is listed for this step.
5) 2-Polyprenyl-6-hydroxyphenol <=> 2-Polyprenyl-6-methoxyphenol. 2-Polyprenyl-6-hydroxyphenol + S-Adenosyl-L-methionine <=> 2-Polyprenyl-6-methoxyphenol + S-Adenosyl-L-homocysteine (R08769, EC 2.1.1.222). Catalysed by 2-polyprenyl-6-hydroxyphenyl methylase / 3-demethylubiquinone-9 3-methyltransferase: Mex_1p0733.
6) 2-Polyprenyl-6-methoxyphenol <=> 2-Methoxy-6-all-trans-polyprenyl-1,4-benzoquinol. 2-Polyprenyl-6-methoxyphenol + Oxygen <=> 2-Methoxy-6-all-trans-polyprenyl-1,4-benzoquinol + H2O (R12658, EC 1.14.13.-). Catalysed by 2-octaprenyl-6-methoxyphenol hydroxylase: Mex_1p2074, ubiH (Mex_1p4277).
7) 2-Methoxy-6-all-trans-polyprenyl-1,4-benzoquinol <=> 5-Methoxy-2-methyl-3-(all-trans-polyprenyl)benzene-1,4-diol. S-Adenosyl-L-methionine + 2-Methoxy-6-all-trans-polyprenyl-1,4-benzoquinol <=> S-Adenosyl-L-homocysteine + 5-Methoxy-2-methyl-3-(all-trans-polyprenyl)benzene-1,4-diol (R09737, EC 2.1.1.201). Catalysed by demethylmenaquinone methyltransferase / 2-methoxy-6-polyprenyl-1,4-benzoquinol methylase: ubiE (Mex_1p4311).
8) 5-Methoxy-2-methyl-3-(all-trans-polyprenyl)benzene-1,4-diol <=> 3-Demethylubiquinol. Reaction R12067. No gene is listed for this step.
9) 3-Demethylubiquinol <=> Ubiquinol. S-Adenosyl-L-methionine + 3-Demethylubiquinol <=> S-Adenosyl-L-homocysteine + Ubiquinol (R12657, EC 2.1.1.64). Catalysed by 2-polyprenyl-6-hydroxyphenyl methylase / 3-demethylubiquinone-9 3-methyltransferase: Mex_1p0733.

The pathway described above: Biosynthesis of secondary metabolites - Methylorubrum extorquens AM1
KEGG pathway mea01110
Class: Pathway map
